One subsystem of Model Exported from COBRA Toolbox (emilpaulitz/PCM), a genome-scale metabolic model of an organism or community that the file does not name: 5 reactions and 10 genes.

reaction | equation | compartment | EC | gene rule | PMID
protoheme,NADPH---hemoprotein reductase:oxygen oxidoreductase (alpha-methene-oxidizing, hydroxylating) | 3 O2, oxygen + 5 H+, proton + 3 [Reduced NADPH---hemoprotein reductase] + Heme => 3 H2O, water + 3 [Oxidized NADPH---hemoprotein reductase] + Fe2+ + CO + Biliverdin | chloroplast | 1.14.14.18 | At1g58300 or At1g69720 or At2g26670 | -
(3Z)-phytochromobilin:ferredoxin oxidoreductase | 4 H+, proton + 2 Reduced ferredoxin + Biliverdin => 2 Oxidized ferredoxin + (3Z)-Phytochromobilin | chloroplast | 1.3.7.4 | At3g09150 | -
protoheme,reduced ferredoxin:oxygen oxidoreductase (alpha-methene-oxidizing, hydroxylating) | 3 O2, oxygen + 8 H+, proton + 6 Reduced ferredoxin + Heme => 3 H2O, water + 6 Oxidized ferredoxin + Fe2+ + CO + Biliverdin | chloroplast | 1.14.15.20 | A0ABD1G529 or A0ABD1G539 or A0ABD1G567 | -
pheophorbide-a,ferredoxin:oxygen oxidoreductase (biladiene-forming) | O2, oxygen + 2 H+, proton + 2 Reduced ferredoxin + Pheophorbide a => 2 Oxidized ferredoxin + Red chlorophyll catabolite | chloroplast | 1.14.15.17 | At3g44880 | -
coproporphyrinogen-III:S-adenosyl-L-methionine oxidoreductase(decarboxylating) | 2 S-Adenosylmethionine + Coproporphyrinogen_III => 2 CO2, carbon dioxide + 2 L-Methionine + Protoporphyrinogen_IX + 2 5'-Deoxyadenosine | chloroplast | 1.3.98.3 | Potri.015G090400 or Potri.012G092900 | -

Subsystem: Porphyrin metabolism